Path2Models BMID000000142624: Toluene degradation
Organism: Corynebacterium callunae DSM 20147
3 reactions and 2 genes.
The model assigns no subsystems; reactions are grouped by the KEGG pathway of their KEGG reaction, so a group may be only a fragment of its pathway. Arrows are two-way because the pipeline did not curate directions.

reaction | equation | compartment | EC | gene rule | PMID
4-Methylmuconolactone lyase (decyclizing) | H(+) + 3-methyl-cis,cis-muconate <=> 4-carboxylatomethyl-4-methylbut-2-en-1,4-olide(1-) | intracellular | 5.5.1.1, 5.5.1.7 | H924_10110 | -
4-Methylcatechol:oxygen 1,2-oxidoreductase(decyclizing) | 2 H(+) + 3-methyl-cis,cis-muconate <=> dioxygen + 4-methylcatechol | intracellular | 1.13.11.1 | H924_10115 | -
muconate cycloisomerase | H(+) + 3-methyl-cis,cis-muconate <=> 4-carboxylatomethyl-3-methylbut-2-en-1,4-olide(1-) | intracellular | 5.5.1.1 | H924_10110 | -

Genes: H924_10110, H924_10115